Pathway: Fatty acid biosynthesis - Alteromonas stellipolaris LMG 21861
KEGG pathway asq00061
Organism: Alteromonas stellipolaris LMG 21861 (Prokaryotes > Bacteria > other Gammaproteobacteria > Alteromonas)
Genes are placed on KEGG's reference pathway by orthology. The organism may not use every step.
Class: Metabolism > Lipid metabolism

Fatty acid biosynthesis, elongation (module M00083, complete in this genome)
(1) Acetyl-[acyl-carrier protein] + Malonyl-[acyl-carrier protein] => Acetoacetyl-[acp]. Acetyl-[acyl-carrier protein] + Malonyl-[acyl-carrier protein] <=> Acetoacetyl-[acp] + CO2 + Acyl-carrier protein (R04355, EC 2.3.1.179, 2.3.1.41). Catalysed by 3-oxoacyl-[acyl-carrier-protein] synthase I: AVL57_13495; 3-oxoacyl-[acyl-carrier-protein] synthase II: AVL57_07990.
(2) Acetoacetyl-[acp] <=> (3R)-3-Hydroxybutanoyl-[acyl-carrier protein]. (3R)-3-Hydroxybutanoyl-[acyl-carrier protein] + NADP+ <=> Acetoacetyl-[acp] + NADPH + H+ (R04533, EC 1.1.1.100). Catalysed by 3-oxoacyl-[acyl-carrier protein] reductase: AVL57_07850, fabG (AVL57_08000), AVL57_11045, AVL57_15225, AVL57_17610.
(3) (3R)-3-Hydroxybutanoyl-[acyl-carrier protein] <=> But-2-enoyl-[acyl-carrier protein]. (3R)-3-Hydroxybutanoyl-[acyl-carrier protein] <=> But-2-enoyl-[acyl-carrier protein] + H2O (R04428, EC 4.2.1.59). Catalysed by 3-hydroxyacyl-[acyl-carrier protein] dehydratase / trans-2-decenoyl-[acyl-carrier protein] isomerase: AVL57_06340; 3-hydroxyacyl-[acyl-carrier-protein] dehydratase: AVL57_06050.
(4) But-2-enoyl-[acyl-carrier protein] <=> Butyryl-[acp]. Butyryl-[acp] + NAD+ <=> But-2-enoyl-[acyl-carrier protein] + NADH + H+ (R04429, EC 1.3.1.9). Catalysed by enoyl-[acyl-carrier protein] reductase / trans-2-enoyl-CoA reductase (NAD+): AVL57_18220.
(5) Butyryl-[acp] + Malonyl-[acyl-carrier protein] => 3-Oxohexanoyl-[acp]. Butyryl-[acp] + Malonyl-[acyl-carrier protein] <=> 3-Oxohexanoyl-[acp] + CO2 + Acyl-carrier protein (R04952, EC 2.3.1.179, 2.3.1.41). Catalysed by 3-oxoacyl-[acyl-carrier-protein] synthase I: AVL57_13495; 3-oxoacyl-[acyl-carrier-protein] synthase II: AVL57_07990.
(6) 3-Oxohexanoyl-[acp] <=> (3R)-3-Hydroxyhexanoyl-[acyl-carrier protein]. (3R)-3-Hydroxyhexanoyl-[acyl-carrier protein] + NADP+ <=> 3-Oxohexanoyl-[acp] + NADPH + H+ (R04953, EC 1.1.1.100). Catalysed by 3-oxoacyl-[acyl-carrier protein] reductase: AVL57_07850, fabG, AVL57_11045, AVL57_15225, AVL57_17610.
(7) (3R)-3-Hydroxyhexanoyl-[acyl-carrier protein] <=> trans-Hex-2-enoyl-[acp]. (3R)-3-Hydroxyhexanoyl-[acyl-carrier protein] <=> trans-Hex-2-enoyl-[acp] + H2O (R04954, EC 4.2.1.59). Catalysed by 3-hydroxyacyl-[acyl-carrier protein] dehydratase / trans-2-decenoyl-[acyl-carrier protein] isomerase: AVL57_06340; 3-hydroxyacyl-[acyl-carrier-protein] dehydratase: AVL57_06050.
(8) trans-Hex-2-enoyl-[acp] <=> Hexanoyl-[acp]. Hexanoyl-[acp] + NAD+ <=> trans-Hex-2-enoyl-[acp] + NADH + H+ (R04955, EC 1.3.1.9). Catalysed by enoyl-[acyl-carrier protein] reductase / trans-2-enoyl-CoA reductase (NAD+): AVL57_18220.
(9) Hexanoyl-[acp] + Malonyl-[acyl-carrier protein] => 3-Oxooctanoyl-[acp]. Hexanoyl-[acp] + Malonyl-[acyl-carrier protein] <=> 3-Oxooctanoyl-[acp] + CO2 + Acyl-carrier protein (R04957, EC 2.3.1.179, 2.3.1.41). Catalysed by 3-oxoacyl-[acyl-carrier-protein] synthase I: AVL57_13495; 3-oxoacyl-[acyl-carrier-protein] synthase II: AVL57_07990.
(10) 3-Oxooctanoyl-[acp] <=> (3R)-3-Hydroxyoctanoyl-[acyl-carrier protein]. (3R)-3-Hydroxyoctanoyl-[acyl-carrier protein] + NADP+ <=> 3-Oxooctanoyl-[acp] + NADPH + H+ (R04536, EC 1.1.1.100). Catalysed by 3-oxoacyl-[acyl-carrier protein] reductase: AVL57_07850, fabG, AVL57_11045, AVL57_15225, AVL57_17610.
(11) (3R)-3-Hydroxyoctanoyl-[acyl-carrier protein] <=> trans-Oct-2-enoyl-[acp]. (3R)-3-Hydroxyoctanoyl-[acyl-carrier protein] <=> trans-Oct-2-enoyl-[acp] + H2O (R04537, EC 4.2.1.59). Catalysed by 3-hydroxyacyl-[acyl-carrier protein] dehydratase / trans-2-decenoyl-[acyl-carrier protein] isomerase: AVL57_06340; 3-hydroxyacyl-[acyl-carrier-protein] dehydratase: AVL57_06050.
(12) trans-Oct-2-enoyl-[acp] <=> Octanoyl-[acp]. Octanoyl-[acp] + NAD+ <=> trans-Oct-2-enoyl-[acp] + NADH + H+ (R04958, EC 1.3.1.9). Catalysed by enoyl-[acyl-carrier protein] reductase / trans-2-enoyl-CoA reductase (NAD+): AVL57_18220.
(13) Octanoyl-[acp] + Malonyl-[acyl-carrier protein] => 3-Oxodecanoyl-[acp]. Octanoyl-[acp] + Malonyl-[acyl-carrier protein] <=> 3-Oxodecanoyl-[acp] + CO2 + Acyl-carrier protein (R04960, EC 2.3.1.179, 2.3.1.41). Catalysed by 3-oxoacyl-[acyl-carrier-protein] synthase I: AVL57_13495; 3-oxoacyl-[acyl-carrier-protein] synthase II: AVL57_07990.
(14) 3-Oxodecanoyl-[acp] <=> (3R)-3-Hydroxydecanoyl-[acyl-carrier protein]. (3R)-3-Hydroxydecanoyl-[acyl-carrier protein] + NADP+ <=> 3-Oxodecanoyl-[acp] + NADPH (R04534, EC 1.1.1.100). Catalysed by 3-oxoacyl-[acyl-carrier protein] reductase: AVL57_07850, fabG, AVL57_11045, AVL57_15225, AVL57_17610.
(15) (3R)-3-Hydroxydecanoyl-[acyl-carrier protein] <=> trans-Dec-2-enoyl-[acp]. (3R)-3-Hydroxydecanoyl-[acyl-carrier protein] <=> trans-Dec-2-enoyl-[acp] + H2O (R04535, EC 4.2.1.59). Catalysed by 3-hydroxyacyl-[acyl-carrier protein] dehydratase / trans-2-decenoyl-[acyl-carrier protein] isomerase: AVL57_06340; 3-hydroxyacyl-[acyl-carrier-protein] dehydratase: AVL57_06050.
(16) trans-Dec-2-enoyl-[acp] <=> Decanoyl-[acp]. Decanoyl-[acp] + NAD+ <=> trans-Dec-2-enoyl-[acp] + NADH + H+ (R04961, EC 1.3.1.9). Catalysed by enoyl-[acyl-carrier protein] reductase / trans-2-enoyl-CoA reductase (NAD+): AVL57_18220.
(17) Decanoyl-[acp] + Malonyl-[acyl-carrier protein] => 3-Oxododecanoyl-[acp]. Decanoyl-[acp] + Malonyl-[acyl-carrier protein] <=> 3-Oxododecanoyl-[acp] + CO2 + Acyl-carrier protein (R04963, EC 2.3.1.179, 2.3.1.41). Catalysed by 3-oxoacyl-[acyl-carrier-protein] synthase I: AVL57_13495; 3-oxoacyl-[acyl-carrier-protein] synthase II: AVL57_07990.
(18) 3-Oxododecanoyl-[acp] <=> (3R)-3-Hydroxydodecanoyl-[acyl-carrier protein]. (3R)-3-Hydroxydodecanoyl-[acyl-carrier protein] + NADP+ <=> 3-Oxododecanoyl-[acp] + NADPH + H+ (R04964, EC 1.1.1.100). Catalysed by 3-oxoacyl-[acyl-carrier protein] reductase: AVL57_07850, fabG, AVL57_11045, AVL57_15225, AVL57_17610.
(19) (3R)-3-Hydroxydodecanoyl-[acyl-carrier protein] <=> trans-Dodec-2-enoyl-[acp]. (3R)-3-Hydroxydodecanoyl-[acyl-carrier protein] <=> trans-Dodec-2-enoyl-[acp] + H2O (R04965, EC 4.2.1.59). Catalysed by 3-hydroxyacyl-[acyl-carrier protein] dehydratase / trans-2-decenoyl-[acyl-carrier protein] isomerase: AVL57_06340; 3-hydroxyacyl-[acyl-carrier-protein] dehydratase: AVL57_06050.
(20) trans-Dodec-2-enoyl-[acp] <=> Dodecanoyl-[acyl-carrier protein]. Dodecanoyl-[acyl-carrier protein] + NAD+ <=> trans-Dodec-2-enoyl-[acp] + NADH + H+ (R04724, EC 1.3.1.9). Catalysed by enoyl-[acyl-carrier protein] reductase / trans-2-enoyl-CoA reductase (NAD+): AVL57_18220.
(21) Dodecanoyl-[acyl-carrier protein] + Malonyl-[acyl-carrier protein] => 3-Oxotetradecanoyl-[acp]. Dodecanoyl-[acyl-carrier protein] + Malonyl-[acyl-carrier protein] <=> 3-Oxotetradecanoyl-[acp] + CO2 + Acyl-carrier protein (R04726, EC 2.3.1.179, 2.3.1.41). Catalysed by 3-oxoacyl-[acyl-carrier-protein] synthase I: AVL57_13495; 3-oxoacyl-[acyl-carrier-protein] synthase II: AVL57_07990.
(22) 3-Oxotetradecanoyl-[acp] <=> (3R)-3-Hydroxytetradecanoyl-[acyl-carrier protein]. (3R)-3-Hydroxytetradecanoyl-[acyl-carrier protein] + NADP+ <=> 3-Oxotetradecanoyl-[acp] + NADPH + H+ (R04566, EC 1.1.1.100). Catalysed by 3-oxoacyl-[acyl-carrier protein] reductase: AVL57_07850, fabG, AVL57_11045, AVL57_15225, AVL57_17610.
(23) (3R)-3-Hydroxytetradecanoyl-[acyl-carrier protein] <=> trans-Tetradec-2-enoyl-[acp]. (3R)-3-Hydroxytetradecanoyl-[acyl-carrier protein] <=> trans-Tetradec-2-enoyl-[acp] + H2O (R04568, EC 4.2.1.59). Catalysed by 3-hydroxyacyl-[acyl-carrier protein] dehydratase / trans-2-decenoyl-[acyl-carrier protein] isomerase: AVL57_06340; 3-hydroxyacyl-[acyl-carrier-protein] dehydratase: AVL57_06050.
(24) trans-Tetradec-2-enoyl-[acp] <=> Tetradecanoyl-[acp]. Tetradecanoyl-[acp] + NAD+ <=> trans-Tetradec-2-enoyl-[acp] + NADH + H+ (R04966, EC 1.3.1.9). Catalysed by enoyl-[acyl-carrier protein] reductase / trans-2-enoyl-CoA reductase (NAD+): AVL57_18220.
(25) Tetradecanoyl-[acp] + Malonyl-[acyl-carrier protein] => 3-Oxohexadecanoyl-[acp]. Tetradecanoyl-[acp] + Malonyl-[acyl-carrier protein] <=> 3-Oxohexadecanoyl-[acp] + CO2 + Acyl-carrier protein (R04968, EC 2.3.1.179, 2.3.1.41). Catalysed by 3-oxoacyl-[acyl-carrier-protein] synthase I: AVL57_13495; 3-oxoacyl-[acyl-carrier-protein] synthase II: AVL57_07990.
(26) 3-Oxohexadecanoyl-[acp] <=> (3R)-3-Hydroxypalmitoyl-[acyl-carrier protein]. (3R)-3-Hydroxypalmitoyl-[acyl-carrier protein] + NADP+ <=> 3-Oxohexadecanoyl-[acp] + NADPH + H+ (R04543, EC 1.1.1.100). Catalysed by 3-oxoacyl-[acyl-carrier protein] reductase: AVL57_07850, fabG, AVL57_11045, AVL57_15225, AVL57_17610.
(27) (3R)-3-Hydroxypalmitoyl-[acyl-carrier protein] <=> trans-Hexadec-2-enoyl-[acp]. (3R)-3-Hydroxypalmitoyl-[acyl-carrier protein] <=> trans-Hexadec-2-enoyl-[acp] + H2O (R04544, EC 4.2.1.59). Catalysed by 3-hydroxyacyl-[acyl-carrier protein] dehydratase / trans-2-decenoyl-[acyl-carrier protein] isomerase: AVL57_06340; 3-hydroxyacyl-[acyl-carrier-protein] dehydratase: AVL57_06050.
(28) trans-Hexadec-2-enoyl-[acp] <=> Hexadecanoyl-[acp]. Hexadecanoyl-[acp] + NAD+ <=> trans-Hexadec-2-enoyl-[acp] + NADH + H+ (R04969, EC 1.3.1.9). Catalysed by enoyl-[acyl-carrier protein] reductase / trans-2-enoyl-CoA reductase (NAD+): AVL57_18220.

Fatty acid biosynthesis, initiation (module M00082, complete in this genome)
(1) Acetyl-CoA <=> Malonyl-CoA. ATP + Acetyl-CoA + HCO3- <=> ADP + Orthophosphate + Malonyl-CoA (R00742, EC 6.4.1.2). Catalysed by acetyl-CoA carboxylase, biotin carboxylase subunit: AVL57_20155; acetyl-CoA carboxylase carboxyl transferase subunit alpha: AVL57_06075; acetyl-CoA carboxylase carboxyl transferase subunit beta: AVL57_13460; acetyl-CoA carboxylase biotin carboxyl carrier protein: AVL57_20150.
(2) Malonyl-CoA => Malonyl-[acyl-carrier protein]. Malonyl-CoA + Acyl-carrier protein <=> CoA + Malonyl-[acyl-carrier protein] (R01626, EC 2.3.1.39). Catalysed by [acyl-carrier-protein] S-malonyltransferase: AVL57_08005.
(3) From the substrate of step 1: Acetyl-CoA => Acetyl-[acyl-carrier protein]. Reaction R01624. No gene is listed for this step.
(4) Acetyl-[acyl-carrier protein] + Malonyl-[acyl-carrier protein] => Acetoacetyl-[acp]. Reaction R04355 (AVL57_13495, AVL57_07990), as in step 1 of module M00083.
- Alternative to steps 3-4: Acetyl-CoA + Malonyl-[acyl-carrier protein] => Acetoacetyl-[acp]. Acetyl-CoA + Malonyl-[acyl-carrier protein] <=> Acetoacetyl-[acp] + CoA + CO2 (R10707, EC 2.3.1.180). Catalysed by 3-oxoacyl-[acyl-carrier-protein] synthase III: AVL57_08010.

Further reactions
- Hexadecanoic acid => Palmitoyl-CoA. ATP + Hexadecanoic acid + CoA <=> AMP + Palmitoyl-CoA + Diphosphate (R01280, EC 6.2.1.3). Catalysed by long-chain-fatty-acid---CoA ligase: AVL57_04840, AVL57_12640, AVL57_13780.
- Acyl-[acyl-carrier protein] + Malonyl-[acyl-carrier protein] => 3-Oxoacyl-[acyl-carrier protein]. Acyl-[acyl-carrier protein] + Malonyl-[acyl-carrier protein] <=> 3-Oxoacyl-[acyl-carrier protein] + CO2 + Acyl-carrier protein (R02768, EC 2.3.1.179, 2.3.1.41). Catalysed by 3-oxoacyl-[acyl-carrier-protein] synthase I: AVL57_13495; 3-oxoacyl-[acyl-carrier-protein] synthase II: AVL57_07990.
- 3-Oxoacyl-[acyl-carrier protein] <=> (3R)-3-Hydroxyacyl-[acyl-carrier protein]. (3R)-3-Hydroxyacyl-[acyl-carrier protein] + NADP+ <=> 3-Oxoacyl-[acyl-carrier protein] + NADPH + H+ (R02767, EC 1.1.1.100). Catalysed by 3-oxoacyl-[acyl-carrier protein] reductase: AVL57_07850, fabG, AVL57_11045, AVL57_15225, AVL57_17610.
- (3R)-3-Hydroxyacyl-[acyl-carrier protein] <=> trans-2,3-Dehydroacyl-[acyl-carrier protein]. (3R)-3-Hydroxyacyl-[acyl-carrier protein] <=> trans-2,3-Dehydroacyl-[acyl-carrier protein] + H2O (R10208, EC 4.2.1.59). Catalysed by 3-hydroxyacyl-[acyl-carrier protein] dehydratase / trans-2-decenoyl-[acyl-carrier protein] isomerase: AVL57_06340; 3-hydroxyacyl-[acyl-carrier-protein] dehydratase: AVL57_06050.
- trans-2,3-Dehydroacyl-[acyl-carrier protein] <=> Acyl-[acyl-carrier protein]. Acyl-[acyl-carrier protein] + NAD+ <=> trans-2,3-Dehydroacyl-[acyl-carrier protein] + NADH + H+ (R01403, EC 1.3.1.9). Catalysed by enoyl-[acyl-carrier protein] reductase / trans-2-enoyl-CoA reductase (NAD+): AVL57_18220.
- Hexadecanoyl-[acp] + Malonyl-[acyl-carrier protein] => 3-Oxostearoyl-[acp]. Hexadecanoyl-[acp] + Malonyl-[acyl-carrier protein] <=> 3-Oxostearoyl-[acp] + Acyl-carrier protein + CO2 (R07762, EC 2.3.1.179, 2.3.1.41). Catalysed by 3-oxoacyl-[acyl-carrier-protein] synthase I: AVL57_13495; 3-oxoacyl-[acyl-carrier-protein] synthase II: AVL57_07990.
- 3-Oxostearoyl-[acp] <=> (3R)-3-Hydroxyoctadecanoyl-[acyl-carrier protein]. 3-Oxostearoyl-[acp] + NADPH + H+ <=> (3R)-3-Hydroxyoctadecanoyl-[acyl-carrier protein] + NADP+ (R07763, EC 1.1.1.100). Catalysed by 3-oxoacyl-[acyl-carrier protein] reductase: AVL57_07850, fabG, AVL57_11045, AVL57_15225, AVL57_17610.
- (3R)-3-Hydroxyoctadecanoyl-[acyl-carrier protein] <=> (2E)-Octadecenoyl-[acp]. (3R)-3-Hydroxyoctadecanoyl-[acyl-carrier protein] <=> (2E)-Octadecenoyl-[acp] + H2O (R07764, EC 2.3.1.-, 4.2.1.-). Catalysed by 3-hydroxyacyl-[acyl-carrier-protein] dehydratase: AVL57_06050.
- trans-Dec-2-enoyl-[acp] <=> cis-Dec-3-enoyl-[acp] (R07639, EC 5.3.3.14). Catalysed by 3-hydroxyacyl-[acyl-carrier protein] dehydratase / trans-2-decenoyl-[acyl-carrier protein] isomerase: AVL57_06340.
- Long-chain fatty acid => Long-chain acyl-CoA. ATP + Long-chain fatty acid + CoA <=> AMP + Diphosphate + Long-chain acyl-CoA (R00390, EC 6.2.1.3). Catalysed by long-chain-fatty-acid---CoA ligase: AVL57_04840, AVL57_12640, AVL57_13780.

Other genes on the map
- AVL57_07995: acyl carrier protein [K02078]

Modules complete in this genome
- beta-Oxidation, acyl-CoA synthesis (M00086)
- Fatty acid biosynthesis, initiation (M00082)
- Fatty acid biosynthesis, elongation (M00083)
